One subsystem of 1319.3 (emmamglass/Bacterial_Pathogens_GENRE_Database), a genome-scale metabolic model of Streptococcus sp. 'group B': 3 reactions and 6 genes.
The model file names no subsystems; reactions are grouped by the subsystem or pathway that their identifiers have in BiGG, VMH, KEGG or MetaCyc, so a group may be only a fragment of its pathway.
Gene identifiers with a prefix, such as san:gbs0194, appear to be sequence matches in KEGG and can belong to other species.

reaction | equation | compartment | EC | gene rule | PMID
Transketolase, Putative | D-fructose-6-phosphate + Glyceraldehyde3-phosphate <=> D-Xylulose5-phosphate + D-Erythrose4-phosphate | cytosol | 2.2.1.1 | san:gbs0194 or sags:SaSA20_0193 or san:gbs0195 or sagi:MSA_3440 | -
Sedoheptulose 1,7-Bisphosphate D-Glyceraldehyde-3-Phosphate-Lyase | Glycerone-phosphate + D-Erythrose4-phosphate <=> Sedoheptulose 1,7-bisphosphate | cytosol | 4.1.2.-, 4.1.2.13 | sag:SAG0127 | -
D-fructose-6-phosphate D-erythrose-4-phosphate-lyase (adding phosphate, acetyl-phosphate-forming) | 6-O-phosphonato-beta-D-fructofuranose + Phosphate => H2O + Acetylphosphate + D-Erythrose4-phosphate | cytosol | 4.1.2.22 | sagt:GBSCOH1_1646 | -

Genes: san:gbs0194, sags:SaSA20_0193, san:gbs0195, sagi:MSA_3440, sag:SAG0127, sagt:GBSCOH1_1646

Subsystem: Carbon fixation in photosynthetic organisms